# Nucleotide metabolism - Streptococcus merionis
KEGG pathway smen01232
Organism: Streptococcus merionis (Prokaryotes > Bacteria > Bacilli > Streptococcus)
Projected from a reference pathway through KEGG orthologs, so not all of it need apply to this organism.
Class: Pathway map

Guanine ribonucleotide biosynthesis, IMP => GDP,GTP (module M00050, partly present)
1) IMP => Xanthosine 5'-phosphate. IMP + NAD+ + H2O <=> Xanthosine 5'-phosphate + NADH + H+ (R01130, EC 1.1.1.205). Catalysed by IMP dehydrogenase: guaB (SAMEA4412692_1828).
2) Xanthosine 5'-phosphate => GMP. ATP + Xanthosine 5'-phosphate + Ammonia <=> AMP + Diphosphate + GMP (R01230, EC 6.3.5.2). Catalysed by GMP synthase (glutamine-hydrolysing): guaA (SAMEA4412692_1114). Alternatively: ATP + Xanthosine 5'-phosphate + L-Glutamine + H2O <=> AMP + Diphosphate + GMP + L-Glutamate (R01231, EC 6.3.5.2). Catalysed by GMP synthase (glutamine-hydrolysing): guaA.
3) GMP <=> GDP. ATP + GMP <=> ADP + GDP (R00332, EC 2.7.4.8). Catalysed by guanylate kinase: gmk (SAMEA4412692_0195).
4) GDP <=> GTP. Reaction R00330. No gene is listed for this step.

Deoxyribonucleotide biosynthesis, ADP/GDP/CDP/UDP => dATP/dGTP/dCTP/dUTP (module M00053, partly present)
1) ADP => dADP. dADP + Thioredoxin disulfide + H2O <=> Thioredoxin + ADP (R02017, EC 1.17.4.1). Catalysed by ribonucleoside-diphosphate reductase alpha chain: nrdE (SAMEA4412692_0707); ribonucleoside-diphosphate reductase beta chain: nrdF (SAMEA4412692_0709).
2) dADP <=> dATP. Reaction R01137. No gene is listed for this step.
3) New starting compound: GDP => dGDP. dGDP + Thioredoxin disulfide + H2O <=> GDP + Thioredoxin (R02019, EC 1.17.4.1). Catalysed by ribonucleoside-diphosphate reductase alpha chain: nrdE; ribonucleoside-diphosphate reductase beta chain: nrdF.
4) dGDP <=> dGTP. Reaction R01857. No gene is listed for this step.
5) New starting compound: CDP => dCDP. dCDP + Thioredoxin disulfide + H2O <=> Thioredoxin + CDP (R02024, EC 1.17.4.1). Catalysed by ribonucleoside-diphosphate reductase alpha chain: nrdE; ribonucleoside-diphosphate reductase beta chain: nrdF.
6) dCDP <=> dCTP. Reaction R02326. No gene is listed for this step.
7) New starting compound: UDP <=> dUDP. dUDP + Thioredoxin disulfide + H2O <=> Thioredoxin + UDP (R02018, EC 1.17.4.1). Catalysed by ribonucleoside-diphosphate reductase alpha chain: nrdE; ribonucleoside-diphosphate reductase beta chain: nrdF.
8) dUDP <=> dUTP. Reaction R02331. No gene is listed for this step.

Pyrimidine deoxyribonucleotide biosynthesis, UDP => dTTP (module M00938, partly present)
1) UDP <=> dUDP. Reaction R02018 (nrdE, nrdF), as in step 7 of module M00053.
2) dUDP <=> dUTP. Reaction R02331. No gene is listed for this step.
3) dUTP => dUMP. dUTP + H2O <=> dUMP + Diphosphate (R02100, EC 3.6.1.23). Catalysed by dUTP diphosphatase: dut (SAMEA4412692_2162).
4) dUMP => dTMP. dUMP + 5,10-Methylenetetrahydrofolate <=> Dihydrofolate + dTMP (R02101, EC 2.1.1.45). Catalysed by thymidylate synthase: thyA (SAMEA4412692_0579).
5) dTMP => dTDP. ATP + dTMP <=> ADP + dTDP (R02094, EC 2.7.4.9). Catalysed by dTMP kinase: tmk (SAMEA4412692_1225).
6) dTDP <=> dTTP. Reaction R02093. No gene is listed for this step.

Adenine ribonucleotide biosynthesis, IMP => ADP,ATP (module M00049, partly present)
1) IMP => N6-(1,2-Dicarboxyethyl)-AMP. GTP + IMP + L-Aspartate <=> GDP + Orthophosphate + N6-(1,2-Dicarboxyethyl)-AMP (R01135, EC 6.3.4.4). Catalysed by adenylosuccinate synthase: purA (SAMEA4412692_1568).
2) N6-(1,2-Dicarboxyethyl)-AMP => AMP. N6-(1,2-Dicarboxyethyl)-AMP <=> Fumarate + AMP (R01083, EC 4.3.2.2). Catalysed by adenylosuccinate lyase: purB (SAMEA4412692_2029).
3) AMP <=> ADP. ATP + AMP <=> 2 ADP (R00127, EC 2.7.4.3). Catalysed by adenylate kinase: adk (SAMEA4412692_1698).
4) ADP <=> ATP. Reaction R00331. No gene is listed for this step.

Guanine ribonucleotide degradation, GMP => Urate (module M00959, partly present)
1) GMP => Guanosine. GMP + H2O <=> Guanosine + Orthophosphate (R01227, EC 3.1.3.5). Catalysed by 2',3'-cyclic-nucleotide 2'-phosphodiesterase / 3'-nucleotidase / 5'-nucleotidase: yfkN (SAMEA4412692_0992).
2) Guanosine <=> Guanine. Guanosine + Orthophosphate <=> Guanine + alpha-D-Ribose 1-phosphate (R02147, EC 2.4.2.1). Catalysed by purine-nucleoside phosphorylase: punA (SAMEA4412692_0778); purine-nucleoside phosphorylase: deoD2 (SAMEA4412692_0776).
3) Guanine => Xanthine. Reaction R01676. No gene is listed for this step.
4) Xanthine => Urate. Reaction R02103 or R02107. No gene is listed for this step.

Further reactions
IMP => Inosine. IMP + H2O <=> Inosine + Orthophosphate (R01126, EC 3.1.3.5). Catalysed by 2',3'-cyclic-nucleotide 2'-phosphodiesterase / 3'-nucleotidase / 5'-nucleotidase: yfkN.
AMP => Adenosine. AMP + H2O <=> Adenosine + Orthophosphate (R00183, EC 3.1.3.5). Catalysed by 2',3'-cyclic-nucleotide 2'-phosphodiesterase / 3'-nucleotidase / 5'-nucleotidase: yfkN.
Inosine <=> Hypoxanthine. Inosine + Orthophosphate <=> Hypoxanthine + alpha-D-Ribose 1-phosphate (R01863, EC 2.4.2.1). Catalysed by purine-nucleoside phosphorylase: punA; purine-nucleoside phosphorylase: deoD2.
UMP <=> UDP. ATP + UMP <=> ADP + UDP (R00158, EC 2.7.4.22). Catalysed by uridylate kinase: pyrH (SAMEA4412692_0298).
Adenine <=> AMP. AMP + Diphosphate <=> Adenine + 5-Phospho-alpha-D-ribose 1-diphosphate (R00190, EC 2.4.2.7). Catalysed by adenine phosphoribosyltransferase: apt (SAMEA4412692_0960).
Hypoxanthine => IMP. IMP + Diphosphate <=> Hypoxanthine + 5-Phospho-alpha-D-ribose 1-diphosphate (R01132, EC 2.4.2.8). Catalysed by hypoxanthine phosphoribosyltransferase: hpt (SAMEA4412692_1853).
GMP => IMP. IMP + Ammonia + NADP+ <=> GMP + NADPH + H+ (R01134, EC 1.7.1.7). Catalysed by GMP reductase: guaC (SAMEA4412692_0736).
dGMP => Deoxyguanosine. dGMP + H2O <=> Deoxyguanosine + Orthophosphate (R01968, EC 3.1.3.5). Catalysed by 2',3'-cyclic-nucleotide 2'-phosphodiesterase / 3'-nucleotidase / 5'-nucleotidase: yfkN.
Deoxyguanosine <=> Guanine. Deoxyguanosine + Orthophosphate <=> Guanine + 2-Deoxy-D-ribose 1-phosphate (R01969, EC 2.4.2.1). Catalysed by purine-nucleoside phosphorylase: punA; purine-nucleoside phosphorylase: deoD2.
Guanine => GMP. GMP + Diphosphate <=> Guanine + 5-Phospho-alpha-D-ribose 1-diphosphate (R01229, EC 2.4.2.22, 2.4.2.8). Catalysed by hypoxanthine phosphoribosyltransferase: hpt; xanthine phosphoribosyltransferase: xpt (SAMEA4412692_0487).
dGMP <=> dGDP. ATP + dGMP <=> ADP + dGDP (R02090, EC 2.7.4.8). Catalysed by guanylate kinase: gmk.
Uracil => UMP. UMP + Diphosphate <=> Uracil + 5-Phospho-alpha-D-ribose 1-diphosphate (R00966, EC 2.4.2.9). Catalysed by uracil phosphoribosyltransferase: upp (SAMEA4412692_1069); pyrimidine operon attenuation protein / uracil phosphoribosyltransferase: pyrR (SAMEA4412692_0925).
UMP => Uridine. UMP + H2O <=> Uridine + Orthophosphate (R00963, EC 3.1.3.5). Catalysed by 2',3'-cyclic-nucleotide 2'-phosphodiesterase / 3'-nucleotidase / 5'-nucleotidase: yfkN.
Uridine => UMP. ATP + Uridine <=> ADP + UMP (R00964, EC 2.7.1.48). Catalysed by uridine kinase: udk (SAMEA4412692_0179), udK (SAMEA4412692_0470).
Uridine => UMP. GTP + Uridine <=> GDP + UMP (R00968, EC 2.7.1.48). Catalysed by uridine kinase: udk, udK.
Uridine <=> Uracil. Uridine + Orthophosphate <=> Uracil + alpha-D-Ribose 1-phosphate (R01876, EC 2.4.2.2). Catalysed by pyrimidine-nucleoside phosphorylase: pdp (SAMEA4412692_1158).
CMP => Cytidine. CMP + H2O <=> Cytidine + Orthophosphate (R00511, EC 3.1.3.5). Catalysed by 2',3'-cyclic-nucleotide 2'-phosphodiesterase / 3'-nucleotidase / 5'-nucleotidase: yfkN.
Cytidine => CMP. ATP + Cytidine <=> ADP + CMP (R00513, EC 2.7.1.48). Catalysed by uridine kinase: udk, udK.
CMP <=> CDP. ATP + CMP <=> ADP + CDP (R00512, EC 2.7.4.25). Catalysed by CMP/dCMP kinase: cmk (SAMEA4412692_0829).
Cytidine => CMP. GTP + Cytidine <=> GDP + CMP (R00517, EC 2.7.1.48). Catalysed by uridine kinase: udk, udK.
Cytidine => Uridine. Cytidine + H2O <=> Uridine + Ammonia (R01878, EC 3.5.4.5). Catalysed by cytidine deaminase: cdd (SAMEA4412692_1156).
Cytidine <=> Cytosine. Cytidine + Orthophosphate <=> Cytosine + alpha-D-Ribose 1-phosphate (R02296, EC 2.4.2.2). Catalysed by pyrimidine-nucleoside phosphorylase: pdp.
dCMP => dUMP. dCMP + H2O <=> dUMP + Ammonia (R01663, EC 3.5.4.12). Catalysed by dCMP deaminase: comEB (SAMEA4412692_1380).
dUMP => dUDP. ATP + dUMP <=> ADP + dUDP (R02098, EC 2.7.4.9). Catalysed by dTMP kinase: tmk.
dUMP => Deoxyuridine. dUMP + H2O <=> Deoxyuridine + Orthophosphate (R02102, EC 3.1.3.5). Catalysed by 2',3'-cyclic-nucleotide 2'-phosphodiesterase / 3'-nucleotidase / 5'-nucleotidase: yfkN.
Deoxyuridine => dUMP. ATP + Deoxyuridine <=> ADP + dUMP (R02099, EC 2.7.1.21). Catalysed by thymidine kinase: tdk (SAMEA4412692_0632).
dCMP => Deoxycytidine. dCMP + H2O <=> Deoxycytidine + Orthophosphate (R01664, EC 3.1.3.5). Catalysed by 2',3'-cyclic-nucleotide 2'-phosphodiesterase / 3'-nucleotidase / 5'-nucleotidase: yfkN.
dCMP <=> dCDP. ATP + dCMP <=> ADP + dCDP (R01665, EC 2.7.4.25). Catalysed by CMP/dCMP kinase: cmk.
Deoxycytidine => Deoxyuridine. Deoxycytidine + H2O <=> Deoxyuridine + Ammonia (R02485, EC 3.5.4.5). Catalysed by cytidine deaminase: cdd.
dTMP => Thymidine. dTMP + H2O <=> Thymidine + Orthophosphate (R01569, EC 3.1.3.5). Catalysed by 2',3'-cyclic-nucleotide 2'-phosphodiesterase / 3'-nucleotidase / 5'-nucleotidase: yfkN.
Thymidine => dTMP. ATP + Thymidine <=> ADP + dTMP (R01567, EC 2.7.1.21). Catalysed by thymidine kinase: tdk.
Thymidine <=> Thymine. Thymidine + Orthophosphate <=> Thymine + 2-Deoxy-D-ribose 1-phosphate (R01570, EC 2.4.2.2). Catalysed by pyrimidine-nucleoside phosphorylase: pdp.
Adenosine <=> Adenine. Adenosine + Orthophosphate <=> Adenine + alpha-D-Ribose 1-phosphate (R01561, EC 2.4.2.1). Catalysed by purine-nucleoside phosphorylase: punA; purine-nucleoside phosphorylase: deoD2.
Xanthine => Xanthosine 5'-phosphate. Xanthosine 5'-phosphate + Diphosphate <=> Xanthine + 5-Phospho-alpha-D-ribose 1-diphosphate (R02142, EC 2.4.2.22, 2.4.2.8). Catalysed by hypoxanthine phosphoribosyltransferase: hpt; xanthine phosphoribosyltransferase: xpt.
Xanthosine 5'-phosphate => Xanthosine. Xanthosine 5'-phosphate + H2O <=> Xanthosine + Orthophosphate (R02719, EC 3.1.3.5). Catalysed by 2',3'-cyclic-nucleotide 2'-phosphodiesterase / 3'-nucleotidase / 5'-nucleotidase: yfkN.
Xanthosine <=> Xanthine. Xanthosine + Orthophosphate <=> Xanthine + alpha-D-Ribose 1-phosphate (R02297, EC 2.4.2.1). Catalysed by purine-nucleoside phosphorylase: punA; purine-nucleoside phosphorylase: deoD2.
ATP => dATP. ATP + Formate <=> dATP + CO2 + H2O (R11634, EC 1.1.98.6). Catalysed by ribonucleoside-triphosphate reductase (formate): nrdD_2 (SAMEA4412692_2057).
GTP => dGTP. GTP + Formate <=> dGTP + CO2 + H2O (R11633, EC 1.1.98.6). Catalysed by ribonucleoside-triphosphate reductase (formate): nrdD_2.
UTP => dUTP. UTP + Formate <=> dUTP + CO2 + H2O (R11635, EC 1.1.98.6). Catalysed by ribonucleoside-triphosphate reductase (formate): nrdD_2.
CTP => dCTP. CTP + Formate <=> dCTP + CO2 + H2O (R11636, EC 1.1.98.6). Catalysed by ribonucleoside-triphosphate reductase (formate): nrdD_2.
XTP => Xanthosine 5'-phosphate. XTP + H2O <=> Xanthosine 5'-phosphate + Diphosphate (R02720, EC 3.6.1.66). Catalysed by XTP/dITP diphosphohydrolase: rdgB (SAMEA4412692_1249).
dITP => 2'-Deoxyinosine 5'-phosphate. dITP + H2O <=> 2'-Deoxyinosine 5'-phosphate + Diphosphate (R03531, EC 3.6.1.66). Catalysed by XTP/dITP diphosphohydrolase: rdgB.
2'-Deoxyinosine 5'-phosphate => Deoxyinosine. 2'-Deoxyinosine 5'-phosphate + H2O <=> Deoxyinosine + Orthophosphate (R12958, EC 3.1.3.5). Catalysed by 2',3'-cyclic-nucleotide 2'-phosphodiesterase / 3'-nucleotidase / 5'-nucleotidase: yfkN.
Deoxyinosine <=> Hypoxanthine. Deoxyinosine + Orthophosphate <=> Hypoxanthine + 2-Deoxy-D-ribose 1-phosphate (R02748, EC 2.4.2.1). Catalysed by purine-nucleoside phosphorylase: punA; purine-nucleoside phosphorylase: deoD2.
dAMP <=> dADP. ATP + dAMP <=> ADP + dADP (R01547, EC 2.7.4.3). Catalysed by adenylate kinase: adk.
dAMP => Deoxyadenosine. dAMP + H2O <=> Deoxyadenosine + Orthophosphate (R02088, EC 3.1.3.5). Catalysed by 2',3'-cyclic-nucleotide 2'-phosphodiesterase / 3'-nucleotidase / 5'-nucleotidase: yfkN.
Deoxyadenosine <=> Adenine. Deoxyadenosine + Orthophosphate <=> Adenine + 2-Deoxy-D-ribose 1-phosphate (R02557, EC 2.4.2.1). Catalysed by purine-nucleoside phosphorylase: punA; purine-nucleoside phosphorylase: deoD2.
